Pathway: Metabolic pathways - Bartonella apihabitans (part 5 of 6)
KEGG pathway bapa01100
Organism: Bartonella apihabitans (Prokaryotes > Bacteria > Alphaproteobacteria > Bartonella)
Genes are placed on KEGG's reference pathway by orthology. The organism may not use every step.

Further reactions:
2-Oxoadipate <=> Glutaryl-CoA. 2-Oxoadipate + CoA + NAD+ <=> Glutaryl-CoA + CO2 + NADH + H+ (R01933, EC 1.2.1.-). Catalysed by dihydrolipoyl dehydrogenase: BBC0178_009220, BBC0178_022880; 2-oxoglutarate dehydrogenase E2 component (dihydrolipoamide succinyltransferase): BBC0178_022910.
Malonyl-[acyl-carrier protein] + Hexadecanoyl-[acp] <=> 3-Oxostearoyl-[acp]. Hexadecanoyl-[acp] + Malonyl-[acyl-carrier protein] <=> 3-Oxostearoyl-[acp] + Acyl-carrier protein + CO2 (R07762, EC 2.3.1.179, 2.3.1.41). Catalysed by 3-oxoacyl-[acyl-carrier-protein] synthase I: BBC0178_003000; 3-oxoacyl-[acyl-carrier-protein] synthase II: BBC0178_008580, BBC0178_010520, BBC0178_010530.
3-Oxostearoyl-[acp] <=> (3R)-3-Hydroxyoctadecanoyl-[acyl-carrier protein]. 3-Oxostearoyl-[acp] + NADPH + H+ <=> (3R)-3-Hydroxyoctadecanoyl-[acyl-carrier protein] + NADP+ (R07763, EC 1.1.1.100). Catalysed by 3-oxoacyl-[acyl-carrier protein] reductase: BBC0178_008560, BBC0178_010570.
(3R)-3-Hydroxyoctadecanoyl-[acyl-carrier protein] <=> (2E)-Octadecenoyl-[acp]. (3R)-3-Hydroxyoctadecanoyl-[acyl-carrier protein] <=> (2E)-Octadecenoyl-[acp] + H2O (R07764, EC 2.3.1.-, 4.2.1.-). Catalysed by 3-hydroxyacyl-[acyl-carrier-protein] dehydratase: BBC0178_009900.
(2E)-Octadecenoyl-[acp] <=> Octadecanoyl-[acyl-carrier protein]. (2E)-Octadecenoyl-[acp] + NADH + H+ <=> Octadecanoyl-[acyl-carrier protein] + NAD+ (R07765, EC 1.3.1.9). Catalysed by enoyl-[acyl-carrier protein] reductase I: BBC0178_002990, BBC0178_006990.
Retinol <=> Retinal. Retinol + NAD+ <=> Retinal + NADH + H+ (R02124, EC 1.1.1.1). Catalysed by alcohol dehydrogenase: BBC0178_010510; alcohol dehydrogenase, propanol-preferring: BBC0178_012160.
CoA <=> Acyl-carrier protein. CoA + Apo-[acyl-carrier protein] <=> Adenosine 3',5'-bisphosphate + Acyl-carrier protein (R01625, EC 2.7.8.7). Catalysed by holo-[acyl-carrier protein] synthase: BBC0178_008180.
Pantetheine 4'-phosphate <=> Dephospho-CoA. Dephospho-CoA + H2O <=> Pantetheine 4'-phosphate + AMP (R03036, EC 3.6.1.9). Catalysed by nucleoside triphosphate diphosphatase: BBC0178_010460.
Acetoacetyl-CoA <=> (S)-3-Hydroxybutanoyl-CoA. (S)-3-Hydroxybutanoyl-CoA + NADP+ <=> Acetoacetyl-CoA + NADPH + H+ (R01976, EC 1.1.1.157). Catalysed by 3-hydroxybutyryl-CoA dehydrogenase: BBC0178_000150.
3-Oxopropanoate <=> beta-Alanine. beta-Alanine + 2-Oxoglutarate <=> 3-Oxopropanoate + L-Glutamate (R00908, EC 2.6.1.19). Catalysed by 4-aminobutyrate aminotransferase / (S)-3-amino-2-methylpropionate transaminase / 5-aminovalerate transaminase: BBC0178_004590.
Propanoyl-CoA <=> Propanoyl phosphate. Propanoyl-CoA + Orthophosphate <=> Propanoyl phosphate + CoA (R00921, EC 2.3.1.8). Catalysed by phosphate acetyltransferase: BBC0178_021740.
Fumarate <=> L-Aspartate. L-Aspartate <=> Fumarate + Ammonia (R00490, EC 4.3.1.1). Catalysed by aspartate ammonia-lyase: BBC0178_016980.
L-Glutamate <=> L-Glutamine. L-Glutamine + H2O <=> L-Glutamate + Ammonia (R00256, EC 3.5.1.2, 6.3.5.5). Catalysed by carbamoyl-phosphate synthase large subunit: BBC0178_015890; carbamoyl-phosphate synthase small subunit: BBC0178_015860; phosphoribosylformylglycinamidine synthase subunit PurQ / glutaminase: BBC0178_012900.
L-Glutamate <=> D-Glutamate (R00260, EC 5.1.1.3). Catalysed by glutamate racemase: BBC0178_013000, BBC0178_020430.
2-Oxoglutarate <=> L-Glutamate. 2 L-Glutamate + NADP+ <=> L-Glutamine + 2-Oxoglutarate + NADPH + H+ (R00114, EC 1.4.1.13). Catalysed by glutamate synthase (NADPH) large chain: BBC0178_010410; glutamate synthase (NADPH) small chain: BBC0178_010420.
L-Glutamate <=> (S)-1-Pyrroline-5-carboxylate. (S)-1-Pyrroline-5-carboxylate + NAD+ + 2 H2O <=> L-Glutamate + NADH + H+ (R00707, EC 1.2.1.88). Catalysed by RHH-type transcriptional regulator, proline utilization regulon repressor / proline dehydrogenase / delta 1-pyrroline-5-carboxylate dehydrogenase: BBC0178_019880.
Glyoxylate <=> Glycolate. Glycolate + NADP+ <=> Glyoxylate + NADPH + H+ (R00465, EC 1.1.1.79). Catalysed by glyoxylate/hydroxypyruvate reductase: BBC0178_022680.
(4R)-4-Hydroxy-2-oxoglutarate <=> L-erythro-4-Hydroxyglutamate. L-erythro-4-Hydroxyglutamate + 2-Oxoglutarate <=> (4R)-4-Hydroxy-2-oxoglutarate + L-Glutamate (R05052, EC 2.6.1.1). Catalysed by aspartate aminotransferase: BBC0178_016050.
L-erythro-4-Hydroxyglutamate <=> L-1-Pyrroline-3-hydroxy-5-carboxylate. L-1-Pyrroline-3-hydroxy-5-carboxylate + NAD+ + 2 H2O <=> L-erythro-4-Hydroxyglutamate + NADH + H+ (R04444, EC 1.2.1.88). Catalysed by RHH-type transcriptional regulator, proline utilization regulon repressor / proline dehydrogenase / delta 1-pyrroline-5-carboxylate dehydrogenase: BBC0178_019880.
L-erythro-4-Hydroxyglutamate <=> L-1-Pyrroline-3-hydroxy-5-carboxylate. L-1-Pyrroline-3-hydroxy-5-carboxylate + NADP+ + 2 H2O <=> L-erythro-4-Hydroxyglutamate + NADPH + H+ (R04445, EC 1.2.1.88). Catalysed by RHH-type transcriptional regulator, proline utilization regulon repressor / proline dehydrogenase / delta 1-pyrroline-5-carboxylate dehydrogenase: BBC0178_019880.
L-erythro-4-Hydroxyglutamate <=> L-4-Hydroxyglutamate semialdehyde. L-erythro-4-Hydroxyglutamate + NADH + H+ <=> L-4-Hydroxyglutamate semialdehyde + NAD+ + H2O (R05051, EC 1.2.1.88). Catalysed by RHH-type transcriptional regulator, proline utilization regulon repressor / proline dehydrogenase / delta 1-pyrroline-5-carboxylate dehydrogenase: BBC0178_019880.
(4R)-4-Hydroxy-2-oxoglutarate <=> L-erythro-4-Hydroxyglutamate. D-Aspartate + (4R)-4-Hydroxy-2-oxoglutarate <=> Oxaloacetate + L-erythro-4-Hydroxyglutamate (R05053, EC 2.6.1.21). Catalysed by D-alanine transaminase: BBC0178_022670.
Glycolaldehyde <=> Glycolate. Glycolaldehyde + NAD+ + H2O <=> Glycolate + NADH + H+ (R01333, EC 1.2.1.21). Catalysed by lactaldehyde dehydrogenase / glycolaldehyde dehydrogenase: BBC0178_005900.
Pyridoxine <=> Pyridoxine phosphate. ATP + Pyridoxine <=> ADP + Pyridoxine phosphate (R01909, EC 2.7.1.35). Catalysed by pyridoxine kinase: BBC0178_022300.
Pyruvate <=> (S)-Lactate. (S)-Lactate + 2 Ferricytochrome c <=> Pyruvate + 2 Ferrocytochrome c + 2 H+ (R00196, EC 1.1.2.3). Catalysed by L-lactate dehydrogenase (cytochrome): BBC0178_018760, BBC0178_019210.
Acetate <=> Acetyl adenylate. ATP + Acetate <=> Diphosphate + Acetyl adenylate (R00316, EC 6.2.1.1). Catalysed by acetyl-CoA synthetase: BBC0178_021720.
Acetyl adenylate <=> Acetyl-CoA. Acetyl adenylate + CoA <=> AMP + Acetyl-CoA (R00236, EC 6.2.1.1). Catalysed by acetyl-CoA synthetase: BBC0178_021720.
Acetaldehyde <=> Acetate. Acetaldehyde + NAD+ + H2O <=> Acetate + NADH + H+ (R00710, EC 1.2.1.3). Catalysed by aldehyde dehydrogenase (NAD+): BBC0178_019920, BBC0178_019930.
alpha-D-Ribose 1,2-cyclic phosphate 5-phosphate <=> D-Ribose 1,5-bisphosphate. alpha-D-Ribose 1,2-cyclic phosphate 5-phosphate + H2O <=> D-Ribose 1,5-bisphosphate (R10205, EC 3.1.4.55). Catalysed by phosphoribosyl 1,2-cyclic phosphate phosphodiesterase: BBC0178_011710.
Methylglyoxal <=> Pyruvate. Methylglyoxal + NAD+ + H2O <=> Pyruvate + NADH + H+ (R00203, EC 1.2.1.22). Catalysed by lactaldehyde dehydrogenase / glycolaldehyde dehydrogenase: BBC0178_005900.
Pyruvate <=> (R)-Lactate. (R)-Lactate + 2 Ferricytochrome c <=> Pyruvate + 2 Ferrocytochrome c + 2 H+ (R00197, EC 1.1.2.4). Catalysed by D-lactate dehydrogenase (cytochrome): BBC0178_006100, BBC0178_006110.
Pyruvate <=> Acetyl-CoA. Pyruvate + CoA + NAD+ <=> Acetyl-CoA + CO2 + NADH + H+ (R00209, EC 1.2.1.104). Catalysed by pyruvate dehydrogenase E1 component subunit alpha: BBC0178_009180; pyruvate dehydrogenase E1 component subunit beta: BBC0178_009190; dihydrolipoyl dehydrogenase: BBC0178_009220, BBC0178_022880; pyruvate dehydrogenase E2 component (dihydrolipoyllysine-residue acetyltransferase): BBC0178_009200.
Pyruvate <=> L-Cysteine. L-Cysteine + H2O <=> Hydrogen sulfide + Pyruvate + Ammonia (R00782, EC 4.4.1.13). Catalysed by cysteine-S-conjugate beta-lyase: BBC0178_012040.
L-Cystine <=> Thiocysteine. L-Cystine + H2O <=> Pyruvate + Ammonia + Thiocysteine (R02408, EC 4.4.1.13). Catalysed by cysteine-S-conjugate beta-lyase: BBC0178_012040.
L-Cysteate <=> 3-Sulfopyruvate. L-Cysteate + 2-Oxoglutarate <=> 3-Sulfopyruvate + L-Glutamate (R02433, EC 2.6.1.1). Catalysed by aspartate aminotransferase: BBC0178_016050.
Pyruvate <=> D-Alanine. D-Alanine + 2-Oxoglutarate <=> Pyruvate + D-Glutamate (R01148, EC 2.6.1.21). Catalysed by D-alanine transaminase: BBC0178_022670.
D-Alanine <=> D-Alanyl-D-alanine. ATP + 2 D-Alanine <=> ADP + Orthophosphate + D-Alanyl-D-alanine (R01150, EC 6.3.2.4). Catalysed by D-alanine-D-alanine ligase: BBC0178_015140.
Pyruvate <=> D-Alanine. D-Amino acid + Pyruvate <=> 2-Oxo acid + D-Alanine (R01344, EC 2.6.1.21). Catalysed by D-alanine transaminase: BBC0178_022670.
Pyruvate <=> Mercaptopyruvate. Mercaptopyruvate + Thioredoxin <=> Hydrogen sulfide + Pyruvate + Thioredoxin disulfide (R03105, EC 2.8.1.2). Catalysed by thiosulfate/3-mercaptopyruvate sulfurtransferase: BBC0178_014590.
Pyruvate <=> Acetate. Pyruvate + Ubiquinone + H2O <=> Acetate + Ubiquinol + CO2 (R03145, EC 1.2.5.1). Catalysed by pyruvate dehydrogenase (quinone): BBC0178_015010.
3-Sulfinylpyruvate <=> 3-Sulfino-L-alanine. 3-Sulfino-L-alanine + 2-Oxoglutarate <=> 3-Sulfinylpyruvate + L-Glutamate (R02619, EC 2.6.1.1). Catalysed by aspartate aminotransferase: BBC0178_016050.
L-Cysteine + [Enzyme]-cysteine <=> [Enzyme]-S-sulfanylcysteine. [Enzyme]-cysteine + L-Cysteine <=> [Enzyme]-S-sulfanylcysteine + L-Alanine (R07460, EC 2.8.1.7). Catalysed by cysteine desulfurase: BBC0178_011100.
Mercaptopyruvate <=> L-Cysteine. L-Cysteine + 2-Oxoglutarate <=> Mercaptopyruvate + Glutamate (R00896, EC 2.6.1.1). Catalysed by aspartate aminotransferase: BBC0178_016050.
Phosphoenolpyruvate <=> Pyruvate. Nucleoside triphosphate + Pyruvate <=> NDP + Phosphoenolpyruvate (R02320, EC 2.7.1.40). Catalysed by pyruvate kinase: BBC0178_021280.
Glyoxylate <=> Glycolate. Glycolate + NAD+ <=> Glyoxylate + NADH + H+ (R00717, EC 1.1.1.26). Catalysed by glyoxylate reductase: BBC0178_000140.
2-Oxoglutarate <=> Succinyl-CoA. 2-Oxoglutarate + CoA + NAD+ <=> Succinyl-CoA + CO2 + NADH + H+ (R08549, EC 1.2.1.105). Catalysed by 2-oxoglutarate dehydrogenase E1 component: BBC0178_022920; dihydrolipoyl dehydrogenase: BBC0178_009220, BBC0178_022880; 2-oxoglutarate dehydrogenase E2 component (dihydrolipoamide succinyltransferase): BBC0178_022910.
D-Glutamate <=> D-Glutamine. D-Glutamine + H2O <=> D-Glutamate + Ammonia (R01579, EC 3.5.1.2). Catalysed by phosphoribosylformylglycinamidine synthase subunit PurQ / glutaminase: BBC0178_012900.
(3S)-Citramalyl-CoA <=> Itaconyl-CoA. (3S)-Citramalyl-CoA <=> Itaconyl-CoA + H2O (R02491, EC 4.2.1.56). Catalysed by itaconyl-CoA hydratase / mesaconyl-C4 CoA hydratase: BBC0178_004650.
Succinate semialdehyde <=> 2,4-Dihydroxyhept-2-enedioate. Succinate semialdehyde + Pyruvate <=> 2,4-Dihydroxyhept-2-enedioate (R01647, EC 4.1.2.52). Catalysed by 4-hydroxy-2-oxoheptanedioate aldolase: BBC0178_022120.
(S)-Methylmalonate semialdehyde <=> Methylmalonate. (S)-Methylmalonate semialdehyde + NAD+ + H2O <=> Methylmalonate + NADH + H+ (R03869, EC 1.2.1.3). Catalysed by aldehyde dehydrogenase (NAD+): BBC0178_019920, BBC0178_019930.
(S)-Methylmalonate semialdehyde <=> L-3-Aminoisobutanoate. L-3-Aminoisobutanoate + 2-Oxoglutarate <=> (S)-Methylmalonate semialdehyde + L-Glutamate (R04188, EC 2.6.1.22). Catalysed by 4-aminobutyrate aminotransferase / (S)-3-amino-2-methylpropionate transaminase / 5-aminovalerate transaminase: BBC0178_004590.
D-Phenylalanine <=> Phenylpyruvate. D-Phenylalanine + H2O + Quinone <=> Phenylpyruvate + Ammonia + Hydroquinone (R01374, EC 1.4.5.1). Catalysed by D-amino-acid dehydrogenase: BBC0178_019240.
D-Phenylalanine <=> Phenylpyruvate. D-Phenylalanine + 2-Oxoglutarate <=> Phenylpyruvate + D-Glutamate (R01582, EC 2.6.1.21). Catalysed by D-alanine transaminase: BBC0178_022670.
3-Fumarylpyruvate <=> Fumarate + Pyruvate. 3-Fumarylpyruvate + H2O <=> Fumarate + Pyruvate (R01085, EC 3.7.1.20). Catalysed by fumarylpyruvate hydrolase: BBC0178_000120.
Itaconate <=> Itaconyl-CoA. ATP + Itaconate + CoA <=> ADP + Orthophosphate + Itaconyl-CoA (R02404, EC 6.2.1.5). Catalysed by succinyl-CoA synthetase alpha subunit: BBC0178_022930; succinyl-CoA synthetase beta subunit: BBC0178_022940.
GTP <=> GMP. GTP + H2O <=> GMP + Diphosphate (R00426, EC 3.6.1.9). Catalysed by nucleoside triphosphate diphosphatase: BBC0178_010460.
GTP <=> Guanosine 3'-diphosphate 5'-triphosphate. ATP + GTP <=> AMP + Guanosine 3'-diphosphate 5'-triphosphate (R00429, EC 2.7.6.5). Catalysed by GTP diphosphokinase / guanosine-3',5'-bis(diphosphate) 3'-diphosphatase: BBC0178_008120.
Guanosine 3'-diphosphate 5'-triphosphate <=> Guanosine 3',5'-bis(diphosphate). Guanosine 3'-diphosphate 5'-triphosphate + H2O <=> Guanosine 3',5'-bis(diphosphate) + Orthophosphate (R03409, EC 3.6.1.11, 3.6.1.40). Catalysed by exopolyphosphatase / guanosine-5'-triphosphate,3'-diphosphate pyrophosphatase: BBC0178_005610, BBC0178_011960.
Guanosine 3',5'-bis(diphosphate) <=> GDP. Guanosine 3',5'-bis(diphosphate) + H2O <=> GDP + Diphosphate (R00336, EC 3.1.7.2). Catalysed by GTP diphosphokinase / guanosine-3',5'-bis(diphosphate) 3'-diphosphatase: BBC0178_008120.
GDP <=> GTP. GTP + Pyruvate <=> GDP + Phosphoenolpyruvate (R00430, EC 2.7.1.40). Catalysed by pyruvate kinase: BBC0178_021280.
Guanine <=> GMP. GMP + Diphosphate <=> Guanine + 5-Phospho-alpha-D-ribose 1-diphosphate (R01229, EC 2.4.2.22, 2.4.2.8). Catalysed by hypoxanthine phosphoribosyltransferase: BBC0178_021770; xanthine phosphoribosyltransferase: BBC0178_011630.
Xanthine <=> Xanthosine 5'-phosphate. Xanthosine 5'-phosphate + Diphosphate <=> Xanthine + 5-Phospho-alpha-D-ribose 1-diphosphate (R02142, EC 2.4.2.22, 2.4.2.8). Catalysed by hypoxanthine phosphoribosyltransferase: BBC0178_021770; xanthine phosphoribosyltransferase: BBC0178_011630.
Xanthosine 5'-phosphate <=> Xanthosine. Xanthosine 5'-phosphate + H2O <=> Xanthosine + Orthophosphate (R02719, EC 3.1.3.5). Catalysed by 5'/3'-nucleotidase: BBC0178_008970.
dGTP <=> dGMP. dGTP + H2O <=> dGMP + Diphosphate (R01855, EC 3.6.1.-). Catalysed by XTP/dITP diphosphohydrolase: BBC0178_000460.
dGTP <=> Deoxyguanosine. dGTP + H2O <=> Deoxyguanosine + Triphosphate (R01856, EC 3.1.5.1). Catalysed by dGTPase: BBC0178_012380.
Deoxyguanosine <=> dGMP. dGMP + H2O <=> Deoxyguanosine + Orthophosphate (R01968, EC 3.1.3.5, 3.1.3.89). Catalysed by 5'/3'-nucleotidase: BBC0178_008970; 5'-nucleotidase: BBC0178_008280.
Dihydrofolate <=> Folate. Dihydrofolate + NAD+ <=> Folate + NADH + H+ (R02235, EC 1.5.1.3). Catalysed by dihydrofolate reductase: BBC0178_010030.
Folate <=> Tetrahydrofolate. Tetrahydrofolate + 2 NAD+ <=> Folate + 2 NADH + 2 H+ (R00937, EC 1.5.1.3). Catalysed by dihydrofolate reductase: BBC0178_010030.
Tetrahydrofolate <=> 10-Formyltetrahydrofolate. 10-Formyltetrahydrofolate + H2O <=> Formate + Tetrahydrofolate (R00944, EC 3.5.1.10). Catalysed by formyltetrahydrofolate deformylase: BBC0178_005560.
Folinic acid <=> 5,10-Methenyltetrahydrofolate. ATP + Folinic acid + H+ <=> ADP + Orthophosphate + 5,10-Methenyltetrahydrofolate (R02301, EC 6.3.3.2). Catalysed by 5-formyltetrahydrofolate cyclo-ligase: BBC0178_021040.
Tetrahydrofolate <=> 10-Formyltetrahydrofolate. L-Methionyl-tRNA + 10-Formyltetrahydrofolate <=> Tetrahydrofolate + N-Formylmethionyl-tRNA (R03940, EC 2.1.2.9). Catalysed by methionyl-tRNA formyltransferase: BBC0178_001630.
Tetrahydrofolate <=> 5,10-Methenyltetrahydrofolate. 5'-Phosphoribosylglycinamide + 5,10-Methenyltetrahydrofolate + H2O <=> 5'-Phosphoribosyl-N-formylglycinamide + Tetrahydrofolate (R04326, EC 2.1.2.2). Catalysed by phosphoribosylglycinamide formyltransferase 1: BBC0178_012680.
Folate <=> Tetrahydrofolate. Tetrahydrofolate + 2 NADP+ <=> Folate + 2 NADPH + 2 H+ (R00940, EC 1.5.1.3). Catalysed by dihydrofolate reductase: BBC0178_010030.
Dihydrofolate <=> Folate. Dihydrofolate + NADP+ <=> Folate + NADPH + H+ (R02236, EC 1.5.1.3). Catalysed by dihydrofolate reductase: BBC0178_010030.
L-Methionine <=> Methanethiol. O-Acetyl-L-homoserine + Methanethiol <=> L-Methionine + Acetate (R00651, EC 2.5.1.49). Catalysed by O-acetylhomoserine (thiol)-lyase: BBC0178_011210.
Thiosulfate <=> Sulfite. Thiosulfate + Cyanide ion <=> Sulfite + Thiocyanate (R01931, EC 2.8.1.1). Catalysed by thiosulfate/3-mercaptopyruvate sulfurtransferase: BBC0178_014590.
Adenosine <=> Adenine. Adenosine + Orthophosphate <=> Adenine + alpha-D-Ribose 1-phosphate (R01561, EC 2.4.2.1). Catalysed by purine-nucleoside/S-methyl-5'-thioadenosine phosphorylase / adenosine deaminase: BBC0178_016290.
AMP <=> Adenine. AMP + Diphosphate <=> Adenine + 5-Phospho-alpha-D-ribose 1-diphosphate (R00190, EC 2.4.2.7). Catalysed by adenine phosphoribosyltransferase: BBC0178_016370.
ATP <=> AMP. ATP + H2O <=> AMP + Diphosphate (R00087, EC 3.6.1.9). Catalysed by nucleoside triphosphate diphosphatase: BBC0178_010460.
dATP <=> dADP. dATP + Pyruvate <=> dADP + Phosphoenolpyruvate (R01138, EC 2.7.1.40). Catalysed by pyruvate kinase: BBC0178_021280.
dADP <=> dAMP. ATP + dAMP <=> ADP + dADP (R01547, EC 2.7.4.3). Catalysed by adenylate kinase: BBC0178_014090.
dAMP <=> Deoxyadenosine. dAMP + H2O <=> Deoxyadenosine + Orthophosphate (R02088, EC 3.1.3.5, 3.1.3.89). Catalysed by 5'/3'-nucleotidase: BBC0178_008970; 5'-nucleotidase: BBC0178_008280.
Methanesulfonic acid <=> Sulfite. Methanesulfonic acid + Reduced FMN + Oxygen <=> FMN + Sulfite + H2O + Formaldehyde (R10206, EC 1.14.14.34, 1.14.14.5). Catalysed by FMN reductase: BBC0178_018440.
Cob(II)yrinate a,c diamide <=> Cob(I)yrinate a,c diamide. 2 Cob(II)yrinate a,c diamide + Reduced FMN <=> 2 Cob(I)yrinate a,c diamide + FMN + 2 H+ (R05218, EC 1.16.8.-). Catalysed by cob(II)yrinic acid a,c-diamide reductase: BBC0178_012810.
Cob(I)yrinate a,c diamide <=> Adenosyl cobyrinate a,c diamide. Cob(I)yrinate a,c diamide + ATP <=> Adenosyl cobyrinate a,c diamide + Triphosphate (R05220, EC 2.5.1.17). Catalysed by cob(I)alamin adenosyltransferase: BBC0178_000160; cob(I)alamin adenosyltransferase: BBC0178_013740.
1-(5'-Phosphoribosyl)-5-amino-4-imidazolecarboxamide <=> 5-Amino-4-imidazolecarboxyamide. 1-(5'-Phosphoribosyl)-5-amino-4-imidazolecarboxamide + Diphosphate <=> 5-Amino-4-imidazolecarboxyamide + 5-Phospho-alpha-D-ribose 1-diphosphate (R04378, EC 2.4.2.7). Catalysed by adenine phosphoribosyltransferase: BBC0178_016370.
IMP <=> Hypoxanthine. IMP + Diphosphate <=> Hypoxanthine + 5-Phospho-alpha-D-ribose 1-diphosphate (R01132, EC 2.4.2.8). Catalysed by hypoxanthine phosphoribosyltransferase: BBC0178_021770.
Dimethylallyl diphosphate <=> tRNA containing 6-isopentenyladenosine. Dimethylallyl diphosphate + tRNA adenine <=> Diphosphate + tRNA containing 6-isopentenyladenosine (R01122, EC 2.5.1.75). Catalysed by tRNA dimethylallyltransferase: BBC0178_010090.
D-Fructose 1-phosphate <=> Glycerone phosphate. D-Fructose 1-phosphate <=> Glycerone phosphate + D-Glyceraldehyde (R02568, EC 4.1.2.13). Catalysed by fructose-bisphosphate aldolase, class I: BBC0178_021220.
D-Fructose 1-phosphate <=> D-Fructose 1,6-bisphosphate. ATP + D-Fructose 1-phosphate <=> ADP + D-Fructose 1,6-bisphosphate (R13203, EC 2.7.1.56). Catalysed by 1-phosphofructokinase: BBC0178_017360.
D-Mannose <=> D-Mannose 6-phosphate. Protein N(pi)-phospho-L-histidine + D-Mannose <=> Protein histidine + D-Mannose 6-phosphate (R02630, EC 2.7.1.191). Catalysed by mannose PTS system EIIA component: BBC0178_001560.
D-Fructose <=> D-Fructose 1-phosphate. Protein N(pi)-phospho-L-histidine + D-Fructose <=> Protein histidine + D-Fructose 1-phosphate (R03232, EC 2.7.1.202). Catalysed by fructose PTS system EIIBC or EIIC component: BBC0178_017350.
beta-D-Glucose <=> beta-D-Glucose 6-phosphate. ATP + beta-D-Glucose <=> ADP + beta-D-Glucose 6-phosphate (R01600, EC 2.7.1.2). Catalysed by glucokinase: BBC0178_018120.
CTP <=> CMP. CTP + H2O <=> CMP + Diphosphate (R00515, EC 3.6.1.9). Catalysed by nucleoside triphosphate diphosphatase: BBC0178_010460.
CMP <=> Cytidine. CMP + H2O <=> Cytidine + Orthophosphate (R00511, EC 3.1.3.5). Catalysed by 5'/3'-nucleotidase: BBC0178_008970.
CDP <=> CMP. ATP + CMP <=> ADP + CDP (R00512, EC 2.7.4.25). Catalysed by CMP/dCMP kinase: BBC0178_002450.
dCTP <=> dUTP. dCTP + H2O <=> dUTP + Ammonia (R02325, EC 3.5.4.13). Catalysed by dCTP deaminase: BBC0178_003290.
dUDP <=> dUMP. ATP + dUMP <=> ADP + dUDP (R02098, EC 2.7.4.9). Catalysed by dTMP kinase: BBC0178_011670.
D-Lysine <=> 6-Amino-2-oxohexanoate. D-Lysine + 2-Oxo acid <=> 6-Amino-2-oxohexanoate + D-Amino acid (R02851, EC 2.6.1.21). Catalysed by D-alanine transaminase: BBC0178_022670.
L-Serine <=> Dehydroalanine. L-Serine <=> Dehydroalanine + H2O (R00590, EC 4.3.1.17). Catalysed by L-serine dehydratase: BBC0178_009710.
L-Serine <=> 5,10-Methylenetetrahydromethanopterin. L-Serine + 5,6,7,8-Tetrahydromethanopterin <=> 5,10-Methylenetetrahydromethanopterin + Glycine + H2O (R09099, EC 2.1.2.1). Catalysed by glycine hydroxymethyltransferase: BBC0178_010210.
N-Acetyl-D-glucosamine <=> N-Acetyl-alpha-D-glucosamine 1-phosphate. N-Acetyl-D-glucosamine + ATP <=> N-Acetyl-alpha-D-glucosamine 1-phosphate + ADP (R08968, EC 2.7.1.162, 2.7.1.-). Catalysed by N-acetylmuramate 1-kinase: BBC0178_001350.
Chitobiose <=> N-Acetyl-D-glucosamine. Chitobiose + H2O <=> 2 N-Acetyl-D-glucosamine (R00022, EC 3.2.1.52). Catalysed by beta-N-acetylhexosaminidase: BBC0178_008900.
Uroporphyrinogen I <=> Coproporphyrinogen I. Uroporphyrinogen I <=> Coproporphyrinogen I + 4 CO2 (R04972, EC 4.1.1.37). Catalysed by uroporphyrinogen decarboxylase: BBC0178_023110.
Heme <=> Heme O. Heme + H2O + trans,trans-Farnesyl diphosphate <=> Heme O + Diphosphate (R07411, EC 2.5.1.141). Catalysed by heme o synthase: BBC0178_007130.
Heme O <=> Heme A. Heme O + H2O + 2 Acceptor <=> Heme A + 2 Reduced acceptor (R07412, EC 1.17.99.9). Catalysed by heme a synthase: BBC0178_010190.
Hydroxyproline <=> L-1-Pyrroline-3-hydroxy-5-carboxylate. Hydroxyproline + NAD+ <=> L-1-Pyrroline-3-hydroxy-5-carboxylate + NADH + H+ (R03291, EC 1.5.1.2). Catalysed by pyrroline-5-carboxylate reductase: BBC0178_017930.
Hydroxyproline <=> L-1-Pyrroline-3-hydroxy-5-carboxylate. Hydroxyproline + NADP+ <=> L-1-Pyrroline-3-hydroxy-5-carboxylate + NADPH + H+ (R03293, EC 1.5.1.2). Catalysed by pyrroline-5-carboxylate reductase: BBC0178_017930.
alpha-D-Ribose 1-phosphate <=> D-Ribose 5-phosphate (R01057, EC 5.4.2.2). Catalysed by phosphoglucomutase: BBC0178_004890.
UMP <=> UTP. UTP + H2O <=> UMP + Diphosphate (R00662, EC 3.6.1.9). Catalysed by nucleoside triphosphate diphosphatase: BBC0178_010460.
UMP <=> Uridine. UMP + H2O <=> Uridine + Orthophosphate (R00963, EC 3.1.3.5). Catalysed by 5'/3'-nucleotidase: BBC0178_008970.
UMP <=> Uracil. UMP + Diphosphate <=> Uracil + 5-Phospho-alpha-D-ribose 1-diphosphate (R00966, EC 2.4.2.9). Catalysed by uracil phosphoribosyltransferase: BBC0178_002060.
Riboflavin <=> FMN. FMN + H2O <=> Riboflavin + Orthophosphate (R00548, EC 3.1.3.2). Catalysed by 4-phytase / acid phosphatase: BBC0178_017330; acid phosphatase (class A): BBC0178_006290.
Thiamin diphosphate <=> Thiamin triphosphate. Thiamin diphosphate + ADP <=> Thiamin triphosphate + AMP (R11319, EC 2.7.4.3). Catalysed by adenylate kinase: BBC0178_014090.
Inositol 1-phosphate <=> myo-Inositol. Inositol 1-phosphate + H2O <=> myo-Inositol + Orthophosphate (R01185, EC 3.1.3.25). Catalysed by myo-inositol-1(or 4)-monophosphatase: BBC0178_003370, BBC0178_021100.
2-Polyprenyl-6-methoxyphenol <=> 2-Polyprenyl-6-methoxy-1,4-benzoquinone. 2-Polyprenyl-6-methoxyphenol + Oxygen <=> 2-Polyprenyl-6-methoxy-1,4-benzoquinone + H2O (R08773, EC 1.14.13.-). Catalysed by 2-octaprenyl-6-methoxyphenol hydroxylase: BBC0178_010120, BBC0178_021930.
2-Polyprenyl-6-methoxy-1,4-benzoquinone <=> 2-Polyprenyl-3-methyl-6-methoxy-1,4-benzoquinone. 2-Polyprenyl-6-methoxy-1,4-benzoquinone + S-Adenosyl-L-methionine <=> 2-Polyprenyl-3-methyl-6-methoxy-1,4-benzoquinone + S-Adenosyl-L-homocysteine (R08774). Catalysed by demethylmenaquinone methyltransferase / 2-methoxy-6-polyprenyl-1,4-benzoquinol methylase: BBC0178_002050.
Links Ubiquinol and Ubiquinone. 2 Ubiquinol + Oxygen + 4 H+ <=> 2 Ubiquinone + 2 H2O + 4 H+ (R11325, EC 7.1.1.7). Catalysed by cytochrome bd ubiquinol oxidase subunit I: BBC0178_018860; cytochrome bd ubiquinol oxidase subunit II: BBC0178_018870.
Links Ubiquinol and Ubiquinone. 2 Ubiquinol + Oxygen + 8 H+ <=> 2 Ubiquinone + 2 H2O + 8 H+ (R11335, EC 7.1.1.3). Catalysed by cytochrome o ubiquinol oxidase subunit II: BBC0178_002720; cytochrome o ubiquinol oxidase subunit I: BBC0178_002730.
Carboxynorspermidine <=> Norspermidine. Carboxynorspermidine <=> Norspermidine + CO2 (R09082, EC 4.1.1.96). Catalysed by carboxynorspermidine decarboxylase: BBC0178_022850.
meso-2,6-Diaminoheptanedioate <=> UDP-N-acetylmuramoyl-L-alanyl-gamma-D-glutamyl-meso-2,6-diaminopimelate. ATP + UDP-N-acetylmuramoyl-L-alanyl-D-glutamate + meso-2,6-Diaminoheptanedioate <=> ADP + Orthophosphate + UDP-N-acetylmuramoyl-L-alanyl-gamma-D-glutamyl-meso-2,6-diaminopimelate (R02788, EC 6.3.2.13). Catalysed by UDP-N-acetylmuramoyl-L-alanyl-D-glutamate--2,6-diaminopimelate ligase: BBC0178_015220.
UDP-N-acetylmuramoyl-L-alanyl-gamma-D-glutamyl-meso-2,6-diaminopimelate <=> UDP-N-acetylmuramoyl-L-alanyl-D-glutamyl-6-carboxy-L-lysyl-D-alanyl-D-alanine. ATP + UDP-N-acetylmuramoyl-L-alanyl-gamma-D-glutamyl-meso-2,6-diaminopimelate + D-Alanyl-D-alanine <=> ADP + Orthophosphate + UDP-N-acetylmuramoyl-L-alanyl-D-glutamyl-6-carboxy-L-lysyl-D-alanyl-D-alanine (R04617, EC 6.3.2.10). Catalysed by UDP-N-acetylmuramoyl-tripeptide--D-alanyl-D-alanine ligase: BBC0178_015210.
UDP-N-acetylmuramoyl-L-alanyl-D-glutamyl-6-carboxy-L-lysyl-D-alanyl-D-alanine <=> Undecaprenyl-diphospho-N-acetylmuramoyl-L-alanyl-D-glutamyl-meso-2,6-diaminopimeloyl-D-alanyl-D-alanine. UDP-N-acetylmuramoyl-L-alanyl-D-glutamyl-6-carboxy-L-lysyl-D-alanyl-D-alanine + di-trans,poly-cis-Undecaprenyl phosphate <=> UMP + Undecaprenyl-diphospho-N-acetylmuramoyl-L-alanyl-D-glutamyl-meso-2,6-diaminopimeloyl-D-alanyl-D-alanine (R05630, EC 2.7.8.13). Catalysed by phospho-N-acetylmuramoyl-pentapeptide-transferase: BBC0178_015200.
Undecaprenyl-diphospho-N-acetylmuramoyl-L-alanyl-D-glutamyl-meso-2,6-diaminopimeloyl-D-alanyl-D-alanine <=> Undecaprenyl-diphospho-N-acetylmuramoyl-(N-acetylglucosamine)-L-alanyl-D-glutamyl-meso-2,6-diaminopimeloyl-D-alanyl-D-alanine. Undecaprenyl-diphospho-N-acetylmuramoyl-L-alanyl-D-glutamyl-meso-2,6-diaminopimeloyl-D-alanyl-D-alanine + UDP-N-acetyl-alpha-D-glucosamine <=> Undecaprenyl-diphospho-N-acetylmuramoyl-(N-acetylglucosamine)-L-alanyl-D-glutamyl-meso-2,6-diaminopimeloyl-D-alanyl-D-alanine + UDP (R05032, EC 2.4.1.227). Catalysed by UDP-N-acetylglucosamine--N-acetylmuramyl-(pentapeptide) pyrophosphoryl-undecaprenol N-acetylglucosamine transferase: BBC0178_015170.
UDP-glucose <=> D-Glucose 1-phosphate. UDP-glucose + H2O <=> UMP + D-Glucose 1-phosphate (R00287, EC 3.6.1.9). Catalysed by nucleoside triphosphate diphosphatase: BBC0178_010460.
D-Glucuronolactone <=> D-Glucarate. D-Glucuronolactone + NAD+ + 2 H2O <=> D-Glucarate + NADH + H+ (R02957, EC 1.2.1.3). Catalysed by aldehyde dehydrogenase (NAD+): BBC0178_019920, BBC0178_019930.
2-Dehydro-3-deoxy-L-arabinonate <=> 2,5-Dioxopentanoate. 2-Dehydro-3-deoxy-L-arabinonate <=> 2,5-Dioxopentanoate + H2O (R02278, EC 4.2.1.43). Catalysed by 2-keto-3-deoxy-L-arabinonate dehydratase: BBC0178_012570.
L-Arabinonate <=> 2-Dehydro-3-deoxy-L-arabinonate. L-Arabinonate <=> 2-Dehydro-3-deoxy-L-arabinonate + H2O (R02522, EC 4.2.1.25). Catalysed by L-arabonate dehydrase: BBC0178_012500.
Indole-3-acetaldehyde <=> Indole-3-acetate. Indole-3-acetaldehyde + NAD+ + H2O <=> Indole-3-acetate + NADH + H+ (R02678, EC 1.2.1.3). Catalysed by aldehyde dehydrogenase (NAD+): BBC0178_019920, BBC0178_019930.
3-Hydroxyanthranilate <=> Cinnavalininate. 2 3-Hydroxyanthranilate + 4 Oxygen <=> Cinnavalininate + 2 Superoxide + 2 Hydrogen peroxide + 2 H+ (R02670, EC 1.11.1.6). Catalysed by catalase: BBC0178_006000.
Nicotinate D-ribonucleotide <=> Nicotinate. Nicotinate D-ribonucleotide + Diphosphate + ADP + Orthophosphate <=> Nicotinate + 5-Phospho-alpha-D-ribose 1-diphosphate + ATP + H2O + H+ (R01724, EC 6.3.4.21). Catalysed by nicotinate phosphoribosyltransferase: BBC0178_002340.
Nicotinate <=> Nicotinamide. Nicotinamide + H2O <=> Nicotinate + Ammonia (R01268, EC 3.5.1.19). Catalysed by nicotinamidase/pyrazinamidase: BBC0178_015440.
Nicotinate D-ribonucleotide <=> Deamino-NAD+. Deamino-NAD+ + H2O <=> AMP + Nicotinate D-ribonucleotide (R03004, EC 3.6.1.22, 3.6.1.9). Catalysed by NAD+ diphosphatase: BBC0178_003100; nucleoside triphosphate diphosphatase: BBC0178_010460.
Nicotinate D-ribonucleotide <=> Nicotinate D-ribonucleoside. Nicotinate D-ribonucleotide + H2O <=> Nicotinate D-ribonucleoside + Orthophosphate (R03346, EC 3.1.3.5). Catalysed by 5'/3'-nucleotidase: BBC0178_008970.
NAD+ <=> NADP+. ATP + NAD+ <=> ADP + NADP+ (R00104, EC 2.7.1.23). Catalysed by NAD+ kinase: BBC0178_010950.
NAD+ <=> Nicotinamide. NAD+ + Histone N6-acetyl-L-lysine + H2O <=> Nicotinamide + Histone-L-lysine + O-Acetyl-ADP-ribose + H+ (R10633, EC 2.3.1.286). Catalysed by NAD-dependent protein deacetylase/lipoamidase: BBC0178_020570.
NAD+ <=> Nicotinamide. NAD+ + Protein N6-acetyl-L-lysine + H2O <=> Nicotinamide + Protein lysine + O-Acetyl-ADP-ribose + H+ (R10634, EC 2.3.1.286). Catalysed by NAD-dependent protein deacetylase/lipoamidase: BBC0178_020570.
